5-aminoimidazole ribonucleotide biosynthesis I in an organism or community that the file does not name
Subsystem of filtered-Reactions.tbl (DriesClose/Validation-PaRMMoSaHN), a genome-scale metabolic model of an organism or community that the file does not name. It holds 5 reactions and 5 genes.

1. 5-phosphoribosylamine:diphosphate phospho-alpha-D-ribosyltransferase (glutamate-amidating) (rxn00790_c0), EC 2.4.2.14
   H2O + L-Glutamine + PRPP → H+ + L-Glutamate + PPi + 5-Phosphoribosylamine  (cytosol)
   Genes: NOEMGP_02955
   KEGG R01072; MetaNetX MNXR100287

2. 5-Phospho-D-ribosylamine:glycine ligase (ADP-forming) (rxn02895_c0), EC 6.3.4.13, 6.3.1.3
   ATP + Glycine + 5-Phosphoribosylamine → H+ + ADP + Phosphate + GAR  (cytosol)
   Genes: NOEMGP_05950
   KEGG R04144; MetaNetX MNXR103139

3. 10-Formyltetrahydrofolate:5'-phosphoribosylglycinamide formyltransferase (rxn03004_c0), EC 2.1.2.2
   10-Formyltetrahydrofolate + GAR ⇌ H+ + Tetrahydrofolate + N-Formyl-GAR  (cytosol)
   Genes: NOEMGP_05955
   KEGG R04325; MetaNetX MNXR99623

4. 5'-Phosphoribosylformylglycinamide:L-glutamine amido-ligase (ADP-forming) (rxn03084_c0), EC 6.3.5.3
   H2O + ATP + L-Glutamine + N-Formyl-GAR → H+ + ADP + Phosphate + L-Glutamate + 5'-Phosphoribosylformylglycinamidine  (cytosol)
   Genes: NOEMGP_03390
   MetaNetX MNXR108904

5. 2-(Formamido)-N1-(5-phosphoribosyl)acetamidine cyclo-ligase (ADP-forming) (rxn02937_c0), EC 6.3.3.1
   ATP + 5'-Phosphoribosylformylglycinamidine → H+ + ADP + Phosphate + AIR  (cytosol)
   Genes: NOEMGP_05960
   MetaNetX MNXR108734

Genes: NOEMGP_02955, NOEMGP_05950, NOEMGP_05960, NOEMGP_05955, NOEMGP_03390